One subsystem of KBase model GCF_000298115.2, a genome-scale metabolic model of Lentilactobacillus buchneri subsp. silagei CD034: 4 reactions and 6 genes.
The model file names no subsystems; reactions are grouped by the subsystem or pathway that their identifiers have in BiGG, VMH, KEGG or MetaCyc, so a group may be only a fragment of its pathway.

reaction | equation | compartment | EC | gene rule | PMID
L-cysteinylglycine dipeptidase | H2O + Cys-Gly <=> Glycine + L-Cysteine | cytosol | 3.4.11.1, 3.4.11.2, 3.4.11.23 | LBUCD034_RS10250 | -
L-Glutamate:L-cysteine gamma-ligase (ADP-forming) | ATP + L-Glutamate + L-Cysteine => ADP + Phosphate + H+ + gamma-Glutamylcysteine | cytosol | 6.3.2.2 | LBUCD034_RS01245 and LBUCD034_RS01210 and LBUCD034_RS03475 and LBUCD034_RS01215 | -
glutathione gamma-glutamylaminopeptidase | L-Glutamate + Cys-Gly => H2O + GSH | cytosol | 2.3.2.2, 3.4.19.13 | - | -
Glutathione:hydrogen-peroxide oxidoreductase | H2O2 + 2 GSH => 2 H2O + Oxidized glutathione | cytosol | 1.11.1.9 | LBUCD034_RS01600 | -

Subsystem: Glutathione metabolism